One subsystem of workspaceFinalTests12thSep (franciscozorrilla/Chalmers-iGEM2018), a genome-scale metabolic model of an organism or community that the file does not name: 11 reactions.

1. 2-Oxogluterate dehydrogenase, EC 1.2.1.52, 1.2.4.2, 1.8.1.4
   2-Oxoglutarate + Coenzyme A + Nicotinamide adenine dinucleotide → CO2 + Nicotinamide adenine dinucleotide - reduced + Succinyl-CoA  (system)

2. succinyl-CoA synthetase (ADP-forming), EC 6.2.1.5
   ADP + Phosphate + Succinyl-CoA ⇌ ATP + Coenzyme A + Succinate  (system)

3. fumarate reductase
   Fumarate + Menaquinol 8 ⇌ Menaquinone 8 + Succinate  (system)

4. fumarate reductase, EC 1.3.99.1
   2-Demethylmenaquinol 8 + Fumarate ⇌ 2-Demethylmenaquinone 8 + Succinate  (system)

5. fumarate reductase
   Fumarate + Nicotinamide adenine dinucleotide - reduced ⇌ Nicotinamide adenine dinucleotide + Succinate  (system)

6. fumarase, EC 4.2.1.2
   Fumarate + H2O ⇌ L-Malate  (system)

7. malate dehydrogenase, EC 1.1.1.299, 1.1.1.37
   Nicotinamide adenine dinucleotide - reduced + Oxaloacetate ⇌ L-Malate + Nicotinamide adenine dinucleotide  (system)

8. isocitrate dehydrogenase (NADP), EC 1.1.1.42
   2-Oxoglutarate + CO2 + Nicotinamide adenine dinucleotide - reduced ⇌ Isocitrate + Nicotinamide adenine dinucleotide  (system)

9. aconitase (half-reaction B, Isocitrate hydro-lyase), EC 4.2.1.3
   cis-Aconitate + H2O ⇌ Isocitrate  (system)

10. citrate synthase, EC 2.3.3.1, 2.3.3.16, 2.3.3.3
   Acetyl-CoA + H2O + Oxaloacetate → Citrate + Coenzyme A  (system)

11. aconitase (half-reaction A, Citrate hydro-lyase), EC 4.2.1.3
   Citrate ⇌ cis-Aconitate + H2O  (system)

Subsystem: Citric Acid Cycle